One subsystem of Path2Models BMID000000141027, a genome-scale metabolic model of Halalkalicoccus jeotgali (strain DSM 18796 / CECT 7217 / JCM 14584 / KCTC 4019 / B3): 14 reactions and 17 genes.
The model assigns no subsystems; reactions are grouped by the KEGG pathway of their KEGG reaction, so a group may be only a fragment of its pathway. Arrows are two-way because the pipeline did not curate directions.

1. L-Glutamate:ammonia ligase (ADP-forming), EC 6.3.1.2
   H(+) + L-glutamine zwitterion + ADP + phosphate ⇌ NH4(+) + ATP + L-glutamate  (intracellular)
   Genes: glnA [HacjB3_03690]
   KEGG R00253

2. L-Glutamate:NADP+ oxidoreductase (transaminating), EC 1.4.1.13
   H(+) + 2-oxoglutarate + L-glutamine zwitterion + NADPH ⇌ NADP(+) + 2 L-glutamate  (intracellular)
   Genes: gltB [HacjB3_13680] or gdhB [HacjB3_00300] or HACJB3_RS11045 [HacjB3_11400] or HACJB3_RS11440 [HacjB3_11810] or HACJB3_RS12035 [HacjB3_12420] or HACJB3_RS05125 [HacjB3_05320] or HACJB3_RS05755 [HacjB3_05985] or HACJB3_RS07955 [HacjB3_08265] or HACJB3_RS10685 [HacjB3_11035] or HACJB3_RS13215 [HacjB3_13670] or HACJB3_RS14135 [HacjB3_14625]
   KEGG R00114

3. L-glutamate:NAD+ oxidoreductase (transaminating), EC 1.4.1.14
   H(+) + NADH(2-) + 2-oxoglutarate + L-glutamine zwitterion ⇌ NAD(+) + 2 L-glutamate  (intracellular)
   Genes: gltB [HacjB3_13680] or gdhB [HacjB3_00300] or HACJB3_RS11045 [HacjB3_11400] or HACJB3_RS11440 [HacjB3_11810] or HACJB3_RS12035 [HacjB3_12420] or HACJB3_RS05125 [HacjB3_05320] or HACJB3_RS05755 [HacjB3_05985] or HACJB3_RS07955 [HacjB3_08265] or HACJB3_RS10685 [HacjB3_11035] or HACJB3_RS13215 [HacjB3_13670] or HACJB3_RS14135 [HacjB3_14625]
   KEGG R00093

4. L-glutamate:NAD+ oxidoreductase (deaminating), EC 1.4.1.2, 1.4.1.3, 1.4.1.4
   H2O + NAD(+) + L-glutamate ⇌ H(+) + NADH(2-) + NH4(+) + 2-oxoglutarate  (intracellular)
   Genes: gdhB [HacjB3_00300] or HACJB3_RS11045 [HacjB3_11400] or HACJB3_RS11440 [HacjB3_11810] or HACJB3_RS12035 [HacjB3_12420] or gltB [HacjB3_13680]
   KEGG R00243

5. L-Glutamate:NADP+ oxidoreductase (deaminating), EC 1.4.1.13, 1.4.1.2, 1.4.1.3, 1.4.1.4
   H2O + NADP(+) + L-glutamate ⇌ H(+) + NH4(+) + 2-oxoglutarate + NADPH  (intracellular)
   Genes: gdhB [HacjB3_00300] or HACJB3_RS11045 [HacjB3_11400] or HACJB3_RS11440 [HacjB3_11810] or HACJB3_RS12035 [HacjB3_12420] or gltB [HacjB3_13680]
   KEGG R00248

6. Ammonia:ferredoxin oxidoreductase, EC 1.7.7.1
   7 H(+) + nitrite + 6 reduced ferredoxin ⇌ NH4(+) + 6 oxidized ferredoxin + 2 H2O  (intracellular)
   Genes: HACJB3_RS00045 [HacjB3_00040] or HACJB3_RS01240 [HacjB3_01275] or HACJB3_RS09840 [HacjB3_10150]
   KEGG R00790

7. nitrite:ferredoxin oxidoreductase, EC 1.7.7.2
   nitrite + 2 oxidized ferredoxin + H2O ⇌ 2 reduced ferredoxin + nitrate  (intracellular)
   Genes: nasA [HacjB3_01265]
   KEGG R00791

8. nitrite:acceptor oxidoreductase, EC 1.7.99.4
   nitrite + H2O + an oxidized electron acceptor ⇌ nitrate + AH2  (intracellular)
   Genes: nasA [HacjB3_01265]
   KEGG R00798

9. nitrite:NAD+ oxidoreductase, EC 1.17.3.2, 1.7.1.1, 1.7.1.2
   H(+) + NADH(2-) + nitrate ⇌ nitrite + H2O + NAD(+)  (intracellular)
   Genes: nasA [HacjB3_01265]
   KEGG R00794

10. NIRBD-RXN.c, EC 1.6.6.-, 1.7.1.4
   5 H(+) + 3 NADH(2-) + nitrite ⇌ NH4(+) + 2 H2O + 3 NAD(+)  (intracellular)
   Genes: HACJB3_RS00045 [HacjB3_00040] or HACJB3_RS01240 [HacjB3_01275] or HACJB3_RS09840 [HacjB3_10150]
   KEGG R00787

11. Nitrite reductase (NAD(P)H), EC 1.7.1.4
   5 H(+) + nitrite + 3 NADPH ⇌ NH4(+) + 2 H2O + 3 NADP(+)  (intracellular)
   Genes: HACJB3_RS00045 [HacjB3_00040] or HACJB3_RS01240 [HacjB3_01275] or HACJB3_RS09840 [HacjB3_10150]
   KEGG R00789

12. nitrite:NADP+ oxidoreductase, EC 1.7.1.1, 1.7.1.2, 1.7.1.3
   H(+) + nitrate + NADPH ⇌ nitrite + H2O + NADP(+)  (intracellular)
   Genes: nasA [HacjB3_01265]
   KEGG R00796

13. ammonia:ferricytochrome-c oxidoreductase, EC 1.7.2.2
   6 H(+) + nitrite + 6 ferrocytochrome c ⇌ NH4(+) + 2 H2O + 6 ferricytochrome c  (intracellular)
   Genes: HACJB3_RS00045 [HacjB3_00040] or HACJB3_RS01240 [HacjB3_01275] or HACJB3_RS09840 [HacjB3_10150]
   KEGG R05712

14. carbonate hydro-lyase (carbon-dioxide-forming), EC 1.6.5.4, 4.2.1.1
   H(+) + bicarbonate ⇌ CO(2) + H2O  (intracellular)
   Genes: HACJB3_RS12765 [HacjB3_13195]
   KEGG R00132, R10092

Genes: gltB, gdhB, HACJB3_RS11045, HACJB3_RS11440, HACJB3_RS12035, HACJB3_RS05125, HACJB3_RS05755, HACJB3_RS07955, HACJB3_RS10685, HACJB3_RS13215, HACJB3_RS14135, glnA, nasA, HACJB3_RS00045, HACJB3_RS01240, HACJB3_RS09840, HACJB3_RS12765

Subsystem: Nitrogen metabolism